45254.7 (emmamglass/ProbioticsAndWomensHealth): Riboflavin metabolism
Organism: Indolivaga capnocytophagoides
10 reactions and 13 genes.
The model file names no subsystems; reactions are grouped by the subsystem or pathway that their identifiers have in BiGG, VMH, KEGG or MetaCyc, so a group may be only a fragment of its pathway.
Identifiers like bvu:BVU_3160 are KEGG genes, often of other species, which seem to stand in for this genome's matching genes.

1. 5-amino-6-(5-phosphoribitylamino)uracil phosphatase, EC 3.1.3.-, 3.1.3.104
   5-Amino-6--5-phosphoribitylaminouracil + H2O → 4--1-D-Ribitylamino-5-aminouracil + Phosphate  (cytosol)
   Genes: bvu:BVU_3160 or grc:GI584_04665 or pms:KNP414_01890 or erm:EYR00_04730 or dys:G7050_02885

2. 5-amino-6-(D-ribitylamino)uracil butanedionetransferase, EC 2.5.1.78
   4--1-D-Ribitylamino-5-aminouracil + 3-4-dihydroxy-2-butanone4-phosphate → 2 H2O + Phosphate + H+ + 6-7-Dimethyl-8--1-D-ribityllumazine  (cytosol)
   Genes: dys:G7050_12260

3. 6,7-Dimethyl-8-(1-D-ribityl)lumazine:6,7-dimethyl-8-(1-D-ribityl), EC 2.5.1.9
   2 6-7-Dimethyl-8--1-D-ribityllumazine + H+ → Riboflavin + 4--1-D-Ribitylamino-5-aminouracil  (cytosol)
   Genes: dys:G7050_09000

4. ATP:riboflavin 5'-phosphotransferase, EC 2.7.1.26
   Riboflavin + ATP ⇌ ADP + FMN  (cytosol)
   Genes: sbr:SY1_23010 or dys:G7050_08825

5. ATP:FMN adenylyltransferase, EC 2.7.7.2
   ATP + FMN → FAD + PPi  (cytosol)
   Genes: sbr:SY1_23010 or dys:G7050_08825

6. Fmn Hydrolase, EC 3.1.3.-, 3.1.3.102, 3.1.3.2
   H2O + FMN → Phosphate + H+ + Riboflavin  (cytosol)
   Genes: alt:ambt_10220 or pms:KNP414_01890 or erm:EYR00_04730 or dys:G7050_02885

7. GTP 7,8-8,9-dihydrolase (diphosphate-forming), EC 3.5.4.25
   3 H2O + GTP → 2,5-Diamino-6-(5'-phosphoribosylamino)-4-pyrimidineone + PPi + Formate + 3 H+  (cytosol)
   Genes: arn:CGK93_10245 or dys:G7050_16330

8. 2,5-Diamino-6-hydroxy-4-(5-phosphoribosylamino)-pyrimidine 2-aminohydrolase, EC 3.5.4.26
   H2O + H+ + 2,5-Diamino-6-(5'-phosphoribosylamino)-4-pyrimidineone → 5-Amino-6--5-phosphoribosylaminouracil + NH3  (cytosol)
   Genes: dys:G7050_06550

9. 5-Amino-6-(5-Phosphoribitylamino)Uracil:Nadp+ 1'-Oxidoreductase, EC 1.1.1.193
   NADP + 5-Amino-6--5-phosphoribitylaminouracil ⇌ NADPH + H+ + 5-Amino-6--5-phosphoribosylaminouracil  (cytosol)
   Genes: dys:G7050_06550

10. 3,4-Dihydroxy-2-butanone 4-phosphate synthase, EC 4.1.99.12
   D-Ribulose5-phosphate → 3-4-dihydroxy-2-butanone4-phosphate + Formate + H+  (cytosol)
   Genes: dys:G7050_16330

Genes: sbr:SY1_23010, dys:G7050_08825, bvu:BVU_3160, grc:GI584_04665, pms:KNP414_01890, erm:EYR00_04730, dys:G7050_02885, arn:CGK93_10245, dys:G7050_16330, dys:G7050_09000, dys:G7050_12260, dys:G7050_06550, alt:ambt_10220